Lipopolysaccharide biosynthesis in Campylobacter jejuni subsp jejuni 87330
Subsystem of AGORA2 Campylobacter jejuni subsp jejuni 87330, a genome-scale metabolic model of Campylobacter jejuni subsp jejuni 87330, version 2.01. It holds 30 reactions and 20 genes.

- D-Arabinose 5-phosphate + H2O + Phosphoenolpyruvate ⇌ 3-Deoxy-D-manno-octulosonate 8-phosphate + phosphate in the cytosol. 3-deoxy-D-manno-octulosonic-acid 8-phosphate synthease, reversible (EC 2.5.1.55), encoded by CJE33_RS05650.
- H2O + 3-Deoxy-D-manno-octulosonate 8-phosphate → 3-Deoxy-D-manno-2-octulosonate + phosphate in the cytosol. 3-deoxy-manno-octulosonate-8-phosphatase (EC 3.1.3.45), encoded by WP_002858506.1 or CJE33_RS02410.
- CTP + 3-Deoxy-D-manno-2-octulosonate → CMP-3-deoxy-D-manno-octulosonate + Diphosphate in the cytosol. 3-deoxy-manno-octulosonate cytidylyltransferase (EC 2.7.7.38), encoded by (CJE33_RS01025 or WP_002852502.1) or (WP_002889945.1 or CJE33_RS02830).
- CMP-3-deoxy-D-manno-octulosonate + KDO-lipid IV(A) ⇌ CMP + H+ + KDO(2)-lipid IV(A) in the cytosol. 3-deoxy-D-manno-octulosonic acid transferase (EC 2.4.99.13), no gene assigned.
- Dodecanoyl-ACP (n-C12:0ACP) + KDO(2)-lipid IV(A) → acyl carrier protein + KDO(2)-lipid IV(A) with laurate in the cytosol. Endotoxin Synthesis (lauroyl transferase) (EC 2.3.1.-), encoded by CJE33_RS05040.
- KDO(2)-lipid IV(A) with laurate + Myristoyl-ACP (n-C14:0ACP) → acyl carrier protein + KDO(2)-lipid (A) in the cytosol. Endotoxin Synthesis (myristoyl transferase) (EC 2.3.1.-), no gene assigned.
- ADP-L-glycero-D-manno-heptose + KDO(2)-lipid (A) → ADP + H+ + heptosyl-kdo2-lipidA in the cytosol. heptosyltransferase I (LPS core synthesis) (EC 2.4.1.-), encoded by WP_002855693.1 or CJE33_RS05035.
- ADP-L-glycero-D-manno-heptose + heptosyl-kdo2-lipidA → ADP + H+ + heptosyl-heptosyl-kdo2-lipidA in the cytosol. heptosyltransferase II (LPS core synthesis) (EC 2.4.1.-), encoded by CJE33_RS03950.
- ATP + heptosyl-heptosyl-kdo2-lipidA → ADP + H+ + phospho-heptosyl-heptosyl-kdo2-lipidA in the cytosol. LPS heptose kinase I (LPS core synthesis) (EC 2.7.1.166), no gene assigned.
- ADP-L-glycero-D-manno-heptose + phospho-heptosyl-heptosyl-kdo2-lipidA → ADP + H+ + heptosyl-phospho-heptosyl-heptosyl-kdo2-lipidA in the cytosol. heptosyltransferase III (LPS core synthesis) (EC 2.4.1.-), no gene assigned.
- ATP + heptosyl-phospho-heptosyl-heptosyl-kdo2-lipidA → ADP + H+ + phospho-heptosyl-phospho-heptosyl-heptosyl-kdo2-lipidA in the cytosol. LPS heptose kinase II (LPS core synthesis) (EC 2.7.1.167), no gene assigned.
- CMP-3-deoxy-D-manno-octulosonate + phospho-heptosyl-phospho-heptosyl-heptosyl-kdo2-lipidA → CMP + H+ + kdo-phospho-heptosyl-phospho-heptosyl-heptosyl-kdo2-lipidA in the cytosol. 3-deoxy-D-manno-octulosonic acid transferase III (LPS core biosynthesis) (EC 2.4.99.12), no gene assigned.
- dTDP-L-rhamnose + kdo-phospho-heptosyl-phospho-heptosyl-heptosyl-kdo2-lipidA → dTDP + H+ + inner core oligosaccharide lipid A (E coli) in the cytosol. rhamnosyltransferase I (LPS core biosynthesis) (EC 2.4.1.-), no gene assigned.
- inner core oligosaccharide lipid A (E coli) + UDPglucose → glucosyl-inner core oligosaccharide lipid A + H+ + UDP in the cytosol. glucosyltransferase I (LPS core synthesis) (EC 2.4.1.-), no gene assigned.
- glucosyl-inner core oligosaccharide lipid A + UDPglucose → galactosyl-glucosyl-inner core oligosaccharide lipid A + H+ + UDP in the cytosol. galactosyltransferase I (LPS core synthesis) (EC 2.4.1.-), no gene assigned.
- galactosyl-glucosyl-inner core oligosaccharide lipid A + UDPglucose → glucosyl-galactosyl-glucosyl-inner core oligosaccharide lipid A + H+ + UDP in the cytosol. glucosyltransferase II (LPS core synthesis) (EC 2.4.1.-), no gene assigned.
- glucosyl-galactosyl-glucosyl-inner core oligosaccharide lipid A + UDPglucose → glucosyl-glucosyl-galactosyl-glucosyl-inner core oligosaccharide lipid A + H+ + UDP in the cytosol. glucosyltransferase III (LPS core synthesis) (EC 2.4.1.-), no gene assigned.
- ADP-L-glycero-D-manno-heptose + glucosyl-glucosyl-galactosyl-glucosyl-inner core oligosaccharide lipid A → ADP + core oligosaccharide lipid A + H+ in the cytosol. heptosyltransferase IV (LPS core synthesis) (EC 2.4.1.56), no gene assigned.
- CMP-3-deoxy-D-manno-octulosonate + 2,3,23-Tetrakis(beta-hydroxymyristoyl)-D-glucosaminyl-1,6-beta-D-glucosamine 1,4-bisphosphate → CMP + H+ + KDO-lipid IV(A) in the cytosol. 3-deoxy-D-manno-octulosonic acid transferase (EC 2.4.99.12), no gene assigned.
- Sedoheptulose 7-phosphate ⇌ D-Glycero-D-manno-heptose 7-phosphate in the cytosol. sedoheptulose 7-phosphate isomerase (reversible) (EC 5.3.1.-), no gene assigned.
- ATP + D-Glycero-D-manno-heptose 7-phosphate → ADP + D-Glycero-D-manno-heptose 1,7-bisphosphate + H+ in the cytosol. D-glycero-D-manno-heptose 7-phosphate kinase (EC 2.7.1.167, 2.7.7.70), no gene assigned.
- D-Glycero-D-manno-heptose 1,7-bisphosphate + H2O → D-Glycero-D-manno-heptose 1-phosphate + phosphate in the cytosol. D-glycero-D-manno-heptose 1,7-bisphosphate phosphatase (EC 3.1.3.82, 3.1.3.83), encoded by CJE33_RS03970.
- ATP + D-Glycero-D-manno-heptose 1-phosphate + H+ → ADP-D-glycero-D-manno-heptose + Diphosphate in the cytosol. D-glycero-D-manno-hepose 1-phosphate adenyltransferase (EC 2.7.1.167, 2.7.7.70), no gene assigned.
- ADP-D-glycero-D-manno-heptose → ADP-L-glycero-D-manno-heptose in the cytosol. ADP-D-glycero-D-manno-heptose epimerase (EC 5.1.3.20), encoded by CJE33_RS03965.
- dTDP-4-dehydro-6-deoxy-L-mannose(2-) + H+ + NADPH ⇌ dTDP-L-rhamnose + NADP+ in the cytosol. dTDP-4-dehydrorhamnose reductase, reversible (EC 1.1.1.133), no gene assigned.
- H2O + UDP-3-O-(3-hydroxytetradecanoyl)-N-acetylglucosamine → Acetate + UDP-3-O-(3-hydroxytetradecanoyl)-D-glucosamine in the cytosol. UDP-3-O-acetylglucosamine deacetylase (EC 3.5.1.108), encoded by CJE33_RS01955 or WP_002851689.1.
- (R)-3-Hydroxytetradecanoyl-[acyl-carrier protein] + UDP-3-O-(3-hydroxytetradecanoyl)-D-glucosamine → acyl carrier protein + H+ + UDP-2,3-bis(3-hydroxytetradecanoyl)glucosamine in the cytosol. UDP-3-O-(3-hydroxymyristoyl)glucosamine acyltransferase (EC 2.3.1.191), encoded by CJE33_RS06360.
- 2,3-Bis(3-hydroxytetradecanoyl)-beta-D-glucosaminyl 1-phosphate + UDP-2,3-bis(3-hydroxytetradecanoyl)glucosamine → H+ + Lipid A Disaccharide + UDP in the cytosol. Lipid A disaccaride synthase (EC 2.4.1.182), encoded by CJE33_RS05175 or WP_002858730.1.
- ATP + Lipid A Disaccharide → ADP + H+ + 2,3,23-Tetrakis(beta-hydroxymyristoyl)-D-glucosaminyl-1,6-beta-D-glucosamine 1,4-bisphosphate in the cytosol. Tetraacyldisaccharide 4kinase (EC 2.7.1.130), encoded by WP_002917426.1 or CJE33_RS01035.
- H2O + UDP-2,3-bis(3-hydroxytetradecanoyl)glucosamine → 2 H+ + 2,3-Bis(3-hydroxytetradecanoyl)-beta-D-glucosaminyl 1-phosphate + UMP in the cytosol. UDP-sugar hydrolase (EC 3.6.1.45), no gene assigned.